Threonine and Lysine Metabolism in Corynebacterium variabile DSM 44702
Subsystem of EMBL GEMs Corynebacterium variabile DSM 44702, a genome-scale metabolic model of Corynebacterium variabile DSM 44702. It holds 12 reactions and 13 genes.
The model file names no subsystems; reactions are grouped by the subsystem or pathway that their identifiers have in BiGG, VMH, KEGG or MetaCyc, so a group may be only a fragment of its pathway.

1. Aspartate kinase (ASPK), EC 2.7.2.4
   L-Aspartate + ATP ⇌ 4-Phospho-L-aspartate + ADP  (cytosol)
   Genes: WP_014010996.1

2. Aspartate-semialdehyde dehydrogenase (ASAD), EC 1.2.1.11
   L-Aspartate 4-semialdehyde + NADP+ + Phosphate ⇌ 4-Phospho-L-aspartate + H+ + NADPH  (cytosol)
   Genes: WP_014010995.1

3. Homoserine dehydrogenase (NADPH) (HSDy), EC 1.1.1.3
   L-Homoserine + NADP+ ⇌ L-Aspartate 4-semialdehyde + H+ + NADPH  (cytosol)
   Genes: CVA01_RS00350

4. Dihydrodipicolinate synthase (DHDPS)
   L-Aspartate 4-semialdehyde + Pyruvate → 2,3-Dihydrodipicolinate + H+ + 2 H2O  (cytosol)
   Genes: dapA

5. Dihydrodipicolinate reductase (NADPH) (DHDPRy), EC 1.3.1.26
   2,3-Dihydrodipicolinate + H+ + NADPH → NADP+ + 2,3,4,5-Tetrahydrodipicolinate  (cytosol)
   Genes: WP_014010151.1

6. Tetrahydrodipicolinate succinylase (THDPS), EC 2.3.1.117
   H2O + Succinyl-CoA + 2,3,4,5-Tetrahydrodipicolinate → CoA + N-Succinyl-2-L-amino-6-oxoheptanedioate  (cytosol)
   Genes: WP_014010387.1

7. Succinyldiaminopimelate transaminase (SDPTA), EC 2.6.1.17
   2-Oxoglutarate + N-Succinyl-LL-2,6-diaminoheptanedioate ⇌ L-Glutamate + N-Succinyl-2-L-amino-6-oxoheptanedioate  (cytosol)
   Genes: WP_014009142.1 or dapC

8. Homoserine kinase (HSK), EC 2.7.1.39
   ATP + L-Homoserine → ADP + H+ + O-Phospho-L-homoserine  (cytosol)
   Genes: WP_014010355.1

9. Threonine synthase (THRS), EC 4.2.3.1
   H2O + O-Phospho-L-homoserine → Phosphate + L-Threonine  (cytosol)
   Genes: WP_014010047.1

10. Succinyl-diaminopimelate desuccinylase (SDPDS), EC 3.5.1.18
   H2O + N-Succinyl-LL-2,6-diaminoheptanedioate → LL-2,6-Diaminoheptanedioate + Succinate  (cytosol)
   Genes: dapE

11. Diaminopimelate epimerase (DAPE), EC 5.1.1.7
   LL-2,6-Diaminoheptanedioate ⇌ Meso-2,6-Diaminoheptanedioate  (cytosol)
   Genes: WP_014010126.1

12. Diaminopimelate decarboxylase (DAPDC), EC 4.1.1.20
   Meso-2,6-Diaminoheptanedioate + H+ → CO2 + L-Lysine  (cytosol)
   Genes: WP_014010357.1